One subsystem of SRR22360817_bin.27 (ParkinsonLab/Chicken_microbiome), a genome-scale metabolic model of an organism or community that the file does not name: 3 reactions and 1 gene.

1. L-Glutamine amidohydrolase, EC 6.3.5.4
   H2O + L-Glutamine -> L-Glutamate + NH3  (cytosol)
   Genes: k141_127874_214_2052

2. L-Aspartate:ammonia ligase (AMP-forming), EC 6.3.5.4
   ATP + NH3 + L-Aspartate -> PPi + 2 H+ + AMP + L-Asparagine  (cytosol)
   Genes: k141_127874_214_2052

3. L-aspartate:L-glutamine amido-ligase (AMP-forming), EC 6.3.5.4
   H2O + ATP + L-Glutamine + L-Aspartate -> PPi + 2 H+ + AMP + L-Glutamate + L-Asparagine  (cytosol)
   Genes: k141_127874_214_2052

Subsystem: L-asparagine biosynthesis I